One subsystem of AGORA2 Bacillus cereus VD118, a genome-scale metabolic model of Bacillus cereus VD118, version 2.01: 17 reactions and 35 genes.

1. 3-deoxy-D-arabino-heptulosonate 7-phosphate synthetase, EC 4.1.2.15
   D-Erythrose 4-phosphate + H2O + Phosphoenolpyruvate → 2-Dehydro-3-deoxy-D-arabino-heptonate 7-phosphate + phosphate  (cytosol)
   Genes: unknown genes and IIQ_RS14700
   MetaNetX MNXR1486

2. 3-dehydroquinate synthase, EC 4.2.3.4
   2-Dehydro-3-deoxy-D-arabino-heptonate 7-phosphate → 3-Dehydroquinate + phosphate  (cytosol)
   Genes: WP_016104330.1 or IIQ_RS08555
   MetaNetX MNXR1594

3. 3-dehydroquinate dehydratase, irreversible, EC 4.2.1.10
   3-Dehydroquinate → 3-Dehydroshikimate + H2O  (cytosol)
   Genes: IIQ_RS22065 or WP_002160521.1
   MetaNetX MNXR55233

4. 3-Dehydroshikimate hydro-lyase, EC 4.2.1.118
   3-Dehydroshikimate → Protocatechuate + H2O  (cytosol)
   Genes: WP_016104586.1
   MetaNetX MNXR68718

5. shikimate dehydrogenase, EC 1.1.1.25
   3-Dehydroshikimate + H+ + NADPH ⇌ NADP+ + Shikimate  (cytosol)
   Genes: IIQ_RS22740 or WP_002160433.1
   MetaNetX MNXR55917

6. shikimate kinase, EC 2.7.1.71
   ATP + Shikimate → ADP + H+ + Shikimate 5-phosphate  (cytosol)
   Genes: 1053231.3.4588_1.peg
   MetaNetX MNXR4842

7. 3-phosphoshikimate 1-carboxyvinyltransferase, EC 2.5.1.19
   Phosphoenolpyruvate + Shikimate 5-phosphate ⇌ 5-O-(1-Carboxyvinyl)-3-phosphoshikimate + phosphate  (cytosol)
   Genes: 1053231.3.1731.peg or 1053231.3.3013.peg
   MetaNetX MNXR4464

8. chorismate synthase, EC 4.2.3.5
   5-O-(1-Carboxyvinyl)-3-phosphoshikimate → chorismate + phosphate  (cytosol)
   Genes: 1053231.3.1727_9.peg or 1053231.3.3016_9.peg
   MetaNetX MNXR1160

9. chorismate mutase, EC 5.4.99.5
   chorismate → Prephenate  (cytosol)
   Genes: 1053231.3.3017_10.peg
   MetaNetX MNXR1159

10. L-arogenate aminotransferase
   L-Arogenate + 2-Oxoglutarate ⇌ L-glutamate + Prephenate  (cytosol)
   Genes: IIQ_RS07775 or WP_016104264.1

11. Phenylalanine Transaminase, EC 2.6.1.1, 2.6.1.42, 2.6.1.5, 2.6.1.57, 2.6.1.58, 2.6.1.9
   2-Oxoglutarate + L-phenylalanine ⇌ L-glutamate + keto-phenylpyruvate  (cytosol)
   Genes: 1053231.3.1729_17_20.peg or 1053231.3.1729_17_20.peg or 1053231.3.1757_16_21.peg or 1053231.3.1757_16_21.peg or 1053231.3.2144_21.peg or 1053231.3.2678_21.peg or 1053231.3.2691_21.peg or 1053231.3.2808_21.peg or 1053231.3.3015_17_20.peg or 1053231.3.3015_17_20.peg or 1053231.3.3160_21.peg or 1053231.3.4059_21.peg or 1053231.3.5260_21.peg or 1053231.3.587_21.peg
   Rhea 25155; KEGG R00694; MetaNetX MNXR102631

12. D-Phenylalanine:2-oxoglutarate aminotransferase
   2-Oxoglutarate + D-Phenylalanine ⇌ D-Glutamate + keto-phenylpyruvate  (cytosol)
   Genes: WP_002159840.1 or WP_016104740.1

13. Phenylpyruvate:Oxygen Oxidoreductase (Hydroxylating, Decarboxylating), EC 1.13.11.27
   O2 + keto-phenylpyruvate → 2-Hydroxyphenylacetate + CO2  (cytosol)
   Genes: (WP_016103358.1 or IIQ_RS00810) or (IIQ_RS00810 or WP_016103358.1)
   Rhea 31110; KEGG R01372; MetaNetX MNXR103126

14. L-arogenate:2-oxoglutarate aminotransferase, EC 2.6.1.57
   L-Arogenate + Oxaloacetate ⇌ L-aspartate + Prephenate  (cytosol)
   Genes: 1053231.3.1729_17_20.peg or 1053231.3.1729_17_20.peg or 1053231.3.1757_16_21.peg or 1053231.3.1757_16_21.peg or 1053231.3.2144_21.peg or 1053231.3.2678_21.peg or 1053231.3.2691_21.peg or 1053231.3.2808_21.peg or 1053231.3.3015_17_20.peg or 1053231.3.3015_17_20.peg or 1053231.3.3160_21.peg or 1053231.3.4059_21.peg or 1053231.3.5260_21.peg or 1053231.3.587_21.peg
   MetaNetX MNXR8691

15. prephenate dehydratase, EC 4.2.1.51
   H+ + Prephenate → CO2 + H2O + keto-phenylpyruvate  (cytosol)
   Genes: 1053231.3.4789_13.peg
   MetaNetX MNXR4404

16. 3,4-dihydroxy-L-phenylalanine:oxygen oxidoreductase (deaminating)
   2 L-dopa ⇌ 2 3-(4-hydroxyphenyl)pyruvate + 2 Ammonium  (cytosol)
   Genes: WP_016104271.1

17. L-Phenylalanine ammonia-lyase
   L-phenylalanine ⇌ trans-Cinnamate + Ammonium  (cytosol)
   Genes: IIQ_RS19045 or WP_002066582.1

Subsystem: Phenylalanine metabolism